A KEGG organism pathway
Organism: Shigella dysenteriae Sd197 (Prokaryotes > Bacteria > Enterobacteria > Shigella)
The steps and any description are KEGG's general ones. This genome's genes are matched to them by orthology.

## Genes
rfe (SDY_3964): UDP-GlcNAc:undecaprenylphosphate GlcNAc-1-phosphate transferase [K02851; EC 2.7.8.33, 2.7.8.35]
wecG (SDY_3953): probable UDP-N-acetyl-D-mannosaminuronic acid transferase [K02852; EC 2.4.1.180]
yifM (SDY_3955): Uncharacterized conserved protein [K12582; EC 2.4.1.325]
SDY_0749: hypothetical protein [K00640; EC 2.3.1.30]
cysE (SDY_4040): serine acetyltransferase [K00640; EC 2.3.1.30]

Name of this pathway: Exopolysaccharide biosynthesis - Shigella dysenteriae Sd197
KEGG pathway sdy00543
Class: Metabolism > Glycan biosynthesis and metabolism
